One subsystem of AGORA 1.03 Citrobacter amalonaticus Y19, a genome-scale metabolic model of Citrobacter amalonaticus Y19: 12 reactions and 26 genes.

- L-alanine ⇌ D-alanine in the cytosol. Alanine Racemase (EC 5.1.1.1), encoded by (g.240294.CDS.548 or g.240294.CDS.461) or (g.240294.CDS.2804 or g.240294.CDS.487 or g.240294.CDS.822).
- 2 D-alanine + ATP → ADP + D-Alanyl-D-alanine + H+ + phosphate in the cytosol. D-alanine--D-alanine ligase (EC 6.3.2.4), encoded by unknown gene.
- D-alanine + FAD + H2O → FADH2 + Ammonium + pyruvate in the cytosol. D-Amino acid dehydrogenase (EC 1.4.99.1), encoded by g.240294.CDS.397 or g.240294.CDS.1245.
- N-acetyl-L-aspartate(2-) + H2O → acetate + L-aspartate(1-) in the cytosol. N-Acetyl-L-Aspartate Amidohydrolase (EC 3.5.1.14, 3.5.1.15), encoded by g.240294.CDS.1297.
- L-aspartate(1-) + ATP + L-citrulline ⇌ AMP + N(omega)-(L-Arginino)succinate + H+ + Diphosphate in the cytosol. argininosuccinate synthase, reversible, encoded by g.240294.CDS.308.
- N(omega)-(L-Arginino)succinate ⇌ L-argininium(1+) + Fumarate in the cytosol. Argininosuccinate Lyase (EC 4.3.2.1), encoded by g.240294.CDS.1888.
- L-aspartate(1-) + ATP + L-glutamine + H2O → AMP + L-asparagine + L-glutamate(1-) + H+ + Diphosphate in the cytosol. Asparagine Synthase (Glutamine-Hydrolysing) (EC 6.3.5.4), encoded by g.240294.CDS.2973.
- L-aspartate(1-) + ATP + Ammonium ⇌ ADP + L-asparagine + H+ + phosphate in the cytosol. L Aspartate ammonia ligase ADP forming, encoded by g.240294.CDS.2519.
- L-asparagine + H2O → L-aspartate(1-) + Ammonium in the cytosol. L-Asparagine Amidohydrolase / Cyanoamino Acid Metabolism / Nitrogen Metabolism Ec:3.5.1.1 Ec:3.5.1.38, encoded by g.240294.CDS.690 or g.240294.CDS.1851.
- L-aspartate(1-) + ATP + Ammonium → AMP + L-asparagine + H+ + Diphosphate in the cytosol. asparagine synthetase (EC 6.3.1.1, 6.3.5.4), encoded by g.240294.CDS.4293.
- L-aspartate(1-) → Fumarate + Ammonium in the cytosol. L-aspartase (EC 4.3.1.1), encoded by g.240294.CDS.686 or g.240294.CDS.4624.
- 2-Oxoglutarate + L-aspartate(1-) ⇌ L-glutamate(1-) + Oxaloacetate in the cytosol. Aspartate Transaminase (EC 2.6.1.1), encoded by g.240294.CDS.4015 or g.240294.CDS.1645 or g.240294.CDS.2357 or g.240294.CDS.4352 or g.240294.CDS.9 or g.240294.CDS.2845 or g.240294.CDS.2115 or g.240294.CDS.2891 or g.240294.CDS.3012.

Genes: g.240294.CDS.548, g.240294.CDS.461, g.240294.CDS.2804, g.240294.CDS.487, g.240294.CDS.822, g.240294.CDS.1888, g.240294.CDS.308, g.240294.CDS.2973, g.240294.CDS.4293, g.240294.CDS.2519, g.240294.CDS.686, g.240294.CDS.4624, g.240294.CDS.4015, g.240294.CDS.1645, g.240294.CDS.2357, g.240294.CDS.4352, g.240294.CDS.9, g.240294.CDS.2845, g.240294.CDS.2115, g.240294.CDS.2891, g.240294.CDS.3012, g.240294.CDS.397, g.240294.CDS.1245, g.240294.CDS.1297, g.240294.CDS.690, g.240294.CDS.1851

Subsystem: Alanine and aspartate metabolism